AGORA2 Escherichia coli PA32: Bile acid metabolism
Organism: Escherichia coli PA32
3 reactions.

- Cholate + NAD+ ⇌ 3alpha,12alpha-Dihydroxy-7-oxo-5beta-cholanate + H+ + NADH in the cytosol. 7-alpha-hydroxysteroid dehydrogenase, no gene assigned.
- Cholate [periplasm] + NAD+ [cytosol] ⇌ 3alpha,12alpha-Dihydroxy-7-oxo-5beta-cholanate [periplasm] + H+ [cytosol] + NADH [cytosol]. 7-alpha hydroxysteroid dehydrogenase, NAD+ dependent, cholate specific, periplasmatic, no gene assigned.
- chenodeoxycholate [periplasm] + NAD+ [cytosol] ⇌ 7-Dehydrochenodeoxycholate [periplasm] + H+ [cytosol] + NADH [cytosol]. 7-alpha hydroxysteroid dehydrogenase, NAD+ dependent, chenodeoxycholate specific, periplasmatic, no gene assigned.